Pathway: Cationic antimicrobial peptide (CAMP) resistance - Rhodopseudomonas sp. P1
KEGG pathway rhoe01503
Organism: Rhodopseudomonas sp. P1 (Prokaryotes > Bacteria > Alphaproteobacteria > Rhodopseudomonas)
Derived from the reference map by orthology, which does not show that the pathway is active here.
Only part of this genome's gene assignments is listed here.
Class: Human Diseases > Drug resistance: antimicrobial

[Interactions and regulation (reference wiring, genes placed by orthology)]
* lpxA activates KDO2-lipid A.

[Genes]
* lpxA (LRC39_14660): UDP-N-acetylglucosamine acyltransferase [K00677; EC 2.3.1.129]
* LRC39_12520: N-acetylmuramoyl-L-alanine amidase [K01448; EC 3.5.1.28]
* LRC39_19970: efflux RND transporter periplasmic adaptor subunit [K03585]
